Transport in an organism or community that the file does not name (part 1 of 2)
Subsystem of SRR9275121.asm1 (Gibbons-Lab/2021_microbiome_course_data), a genome-scale metabolic model of an organism or community that the file does not name. It holds 167 reactions and 119 genes.
The model file names no subsystems; reactions are grouped by the subsystem or pathway that their identifiers have in BiGG, VMH, KEGG or MetaCyc, so a group may be only a fragment of its pathway.

reaction | equation | compartment | EC | gene rule | PMID
2 Phosphoglycolate transport inout via proton symport | 2-Phosphoglycolate [extracellular space] + H+ [extracellular space] <-> 2-Phosphoglycolate [cytosol] + H+ [cytosol] | several | - | - | -
3 methylbutanoic acid transport H symport | 3 methylbutanoic acid [cytosol] + H+ [cytosol] <-> 3 methylbutanoic acid [extracellular space] + H+ [extracellular space] | several | - | - | -
MNXR68734 | 4-Hydroxy-benzyl alcohol [extracellular space] <-> 4-Hydroxy-benzyl alcohol [cytosol] | several | - | - | -
Trans-4-Hydroxy-L-proline transport (transport mechanism unknown - evidence from biolog data) | Trans 4 Hydroxy L proline [extracellular space] <-> Trans 4 Hydroxy L proline [cytosol] | several | - | - | -
Acetoacetate transport (transport mechanism unknown - evidence from biolog data) | Acetoacetate [extracellular space] <-> Acetoacetate [cytosol] | several | - | - | -
N-Acetyl-D-glucosamine transport via PEP:Pyr PTS | N-Acetyl-D-glucosamine [extracellular space] + Phosphoenolpyruvate [cytosol] -> N-Acetyl-D-glucosamine 6-phosphate [cytosol] + Pyruvate [cytosol] | several | - | k141_51_220 or k141_51_25 or (k141_51_220 and k141_51_25) | -
Galactose transport via PTS | D-Galactose [extracellular space] + Phosphoenolpyruvate [cytosol] <-> D-Galactose 6-phosphate [cytosol] + Pyruvate [cytosol] | several | - | k141_51_220 | -
L-alanine transport via ABC system | L-Alanine [extracellular space] + ATP [cytosol] + H2O [cytosol] -> ADP [cytosol] + L-Alanine [cytosol] + H+ [cytosol] + Phosphate [cytosol] | several | - | k141_23_96 or k141_33_98 or k141_33_99 or (k141_33_244 and k141_33_245 and k141_33_246 and k141_33_247 and k141_33_248) | -
Arbutin transport via PEPPyr PTS | Arbutin [extracellular space] + Phosphoenolpyruvate [cytosol] -> Arbutin 6-phosphate [cytosol] + Pyruvate [cytosol] | several | - | k141_51_220 or (k141_51_220 and k141_51_25) | -
L-arabinose transport via ABC system | L-Arabinose [extracellular space] + ATP [cytosol] + H2O [cytosol] -> ADP [cytosol] + L-Arabinose [cytosol] + H+ [cytosol] + Phosphate [cytosol] | several | 3.6.3.17 | k141_43_5 and k141_43_52 | -
L-arabinose transport via proton symport | L-Arabinose [extracellular space] + H+ [extracellular space] -> L-Arabinose [cytosol] + H+ [cytosol] | several | - | k141_19_44 or k141_43_44 or k141_43_53 | -
L-ascorbate transport via PEP:Pyr PTS | L-Ascorbate [extracellular space] + Phosphoenolpyruvate [cytosol] -> L-ascorbate-6-phosphate [cytosol] + Pyruvate [cytosol] | several | - | k141_51_220 | -
L-aspartate transport via ABC system | L-Aspartate [extracellular space] + ATP [cytosol] + H2O [cytosol] -> ADP [cytosol] + L-Aspartate [cytosol] + H+ [cytosol] + Phosphate [cytosol] | several | 3.6.3.21 | k141_23_96 or k141_33_97 or k141_33_98 or k141_33_99 or (k141_33_98 and k141_33_99) | -
Beta Alanine transport in via proton symport | Beta-Alanine [extracellular space] + H+ [extracellular space] -> Beta-Alanine [cytosol] + H+ [cytosol] | several | - | k141_37_38 | -
Biotin ABC transporter | ATP [cytosol] + Biotin [extracellular space] + H2O [cytosol] -> ADP [cytosol] + Biotin [cytosol] + H+ [cytosol] + Phosphate [cytosol] | several | - | k141_33_67 and k141_9_4 | -
Calcium efflux  via ABC system | ATP [cytosol] + Calcium [cytosol] + H2O [cytosol] -> ADP [cytosol] + Calcium [extracellular space] + H+ [cytosol] + Phosphate [cytosol] | several | 3.6.3.8 | k141_43_13 | -
Cadmium transport out via ABC system | ATP [cytosol] + Cadmium [cytosol] + H2O [cytosol] -> ADP [cytosol] + Cadmium [extracellular space] + H+ [cytosol] + Phosphate [cytosol] | several | 3.6.3.3, 3.6.3.46 | k141_10_27 or k141_51_337 | -
Choline sulfate transport in via ABC system | ATP [cytosol] + Choline sulfate [extracellular space] + H2O [cytosol] -> ADP [cytosol] + Choline sulfate [cytosol] + H+ [cytosol] + Phosphate [cytosol] | several | - | k141_47_29 | -
COAt | CoA [extracellular space] <-> CoA [cytosol] | several | - | - | -
L-carnitine transport via ABC system | ATP [cytosol] + L-Carnitine [extracellular space] + H2O [cytosol] -> ADP [cytosol] + L-Carnitine [cytosol] + H+ [cytosol] + Phosphate [cytosol] | several | - | k141_47_29 | -
L-cysteine transport via ABC system | ATP [cytosol] + L-Cysteine [extracellular space] + H2O [cytosol] -> ADP [cytosol] + L-Cysteine [cytosol] + H+ [cytosol] + Phosphate [cytosol] | several | 3.6.3.21 | k141_23_96 or k141_33_98 or k141_33_99 or (k141_33_174 and k141_33_218 and k141_33_98) | -
Major Facilitator(MFS) TCDB:2.A.1.14.6 | Chloride [extracellular space] <-> Chloride [cytosol] | several | - | k141_51_326 | -
D-alanine transport via proton symport | D-Alanine [extracellular space] + H+ [extracellular space] -> D-Alanine [cytosol] + H+ [cytosol] | several | - | k141_51_296 or k141_51_308 | -
Dextrin transport in via proton symport | Dextrin [extracellular space] + H+ [extracellular space] -> Dextrin [cytosol] + H+ [cytosol] | several | - | - | -
Diacetyl diffusion | Diacetyl [cytosol] <-> Diacetyl [extracellular space] | several | - | - | -
Dipeptide transport via ABC system  ala asp | Ala L asp L [extracellular space] + ATP [cytosol] + H2O [cytosol] -> ADP [cytosol] + Ala L asp L [cytosol] + H+ [cytosol] + Phosphate [cytosol] | several | - | k141_25_125 and k141_25_94 and k141_25_95 | -
Dipeptide transport via ABC system  gly glu | ATP [cytosol] + Gly glu L [extracellular space] + H2O [cytosol] -> ADP [cytosol] + Gly glu L [cytosol] + H+ [cytosol] + Phosphate [cytosol] | several | - | k141_25_125 and k141_25_94 and k141_25_95 | -
Dipeptide transport via ABC system  met ala | ATP [cytosol] + H2O [cytosol] + Met L ala L C8H16N2O3S [extracellular space] -> ADP [cytosol] + H+ [cytosol] + Met L ala L C8H16N2O3S [cytosol] + Phosphate [cytosol] | several | - | k141_25_125 and k141_25_94 and k141_25_95 | -
Dipeptide transport via ABC system  gly asp | ATP [cytosol] + Gly asp L [extracellular space] + H2O [cytosol] -> ADP [cytosol] + Gly asp L [cytosol] + H+ [cytosol] + Phosphate [cytosol] | several | - | k141_25_125 and k141_25_94 and k141_25_95 | -
Dipeptide transport via ABC system  gly pro L | ATP [cytosol] + Gly pro L C7H12N2O3 [extracellular space] + H2O [cytosol] -> ADP [cytosol] + Gly pro L C7H12N2O3 [cytosol] + H+ [cytosol] + Phosphate [cytosol] | several | - | k141_25_125 and k141_25_94 and k141_25_95 | -
Dipeptide transport via ABC system  cgly | ATP [cytosol] + Cys Gly [extracellular space] + H2O [cytosol] -> ADP [cytosol] + Cys Gly [cytosol] + H+ [cytosol] + Phosphate [cytosol] | several | - | k141_25_125 and k141_25_94 and k141_25_95 | -
Dipeptide transport via ABC system  ala glu | Ala L glu L [extracellular space] + ATP [cytosol] + H2O [cytosol] -> ADP [cytosol] + Ala L glu L [cytosol] + H+ [cytosol] + Phosphate [cytosol] | several | - | k141_25_125 and k141_25_94 and k141_25_95 | -
Dipeptide transport via ABC system  gly asn | ATP [cytosol] + Gly asn L [extracellular space] + H2O [cytosol] -> ADP [cytosol] + Gly asn L [cytosol] + H+ [cytosol] + Phosphate [cytosol] | several | - | k141_25_125 and k141_25_94 and k141_25_95 | -
5-Deoxy-D-ribose transport by diffusion | 5'-deoxyribose [cytosol] -> 5'-deoxyribose [extracellular space] | several | - | - | -
D-serine transport via proton symport | H+ [extracellular space] + D-Serine [extracellular space] -> H+ [cytosol] + D-Serine [cytosol] | several | - | k141_51_296 or k141_51_308 | -
1-deoxy-d-xyluose transport | 1-deoxy-D-xylulose [extracellular space] <-> 1-deoxy-D-xylulose [periplasm] | several | - | - | -
Iron (II) transport via ABC system | ATP [cytosol] + Fe2+ [extracellular space] + H2O [cytosol] -> ADP [cytosol] + Fe2+ [cytosol] + H+ [cytosol] + Phosphate [cytosol] | several | - | k141_25_75 or k141_33_53 or k141_47_56 | -
Iron (III) transport via ABC system | ATP [cytosol] + Iron (Fe3+) [extracellular space] + H2O [cytosol] -> ADP [cytosol] + Iron (Fe3+) [cytosol] + H+ [cytosol] + Phosphate [cytosol] | several | 3.6.3.30 | k141_15_17 or k141_23_77 or k141_33_223 or k141_37_101 or k141_47_56 or k141_51_176 | -
Ferric iron uptake, plasma membrane | Iron (Fe3+) [extracellular space] <-> Iron (Fe3+) [cytosol] | several | - | k141_51_286 | -
Iron  III  dicitrate transport via ABC system | ATP [cytosol] + 2 Citrate [extracellular space] + Iron (Fe3+) [extracellular space] + H2O [cytosol] -> ADP [cytosol] + 2 Citrate [cytosol] + Iron (Fe3+) [cytosol] + H+ [cytosol] + Phosphate [cytosol] | several | - | k141_15_17 or k141_23_77 | -
D-fructose transport via PEP:Pyr PTS | D-Fructose [extracellular space] + Phosphoenolpyruvate [cytosol] -> D-Fructose 1-phosphate [cytosol] + Pyruvate [cytosol] | several | - | k141_51_220 | -
D-fructose transport in via proton symport (periplasm) | D-Fructose [periplasm] + H+ [periplasm] -> D-Fructose [cytosol] + H+ [cytosol] | several | - | k141_19_44 | -
Galactomannan transport via ABC system | ATP [cytosol] + Galactomannan(n=4 repeat units mannose, alpha-1,4 man) [extracellular space] + H2O [cytosol] -> ADP [cytosol] + Galactomannan(n=4 repeat units mannose, alpha-1,4 man) [cytosol] + H+ [cytosol] + Phosphate [cytosol] | several | - | k141_25_92 and k141_25_93 | -
Galactomannan transport via ABC system | ATP [cytosol] + Galactomannan(n=6 repeat units mannose, alpha-1,4 man) [extracellular space] + H2O [cytosol] -> ADP [cytosol] + Galactomannan(n=6 repeat units mannose, alpha-1,4 man) [cytosol] + H+ [cytosol] + Phosphate [cytosol] | several | - | k141_25_92 and k141_25_93 | -
Galactitol transport via PEP:Pyr PTS | Galactitol [extracellular space] + Phosphoenolpyruvate [cytosol] -> Galactitol 1-phosphate [cytosol] + Pyruvate [cytosol] | several | - | k141_51_220 | -
D-galactose transport via ABC system | ATP [cytosol] + D-Galactose [extracellular space] + H2O [cytosol] -> ADP [cytosol] + D-Galactose [cytosol] + H+ [cytosol] + Phosphate [cytosol] | several | 3.6.3.17 | k141_33_85 or (k141_19_15 and k141_19_16) | -
D galactose transport in via proton symport | D-Galactose [extracellular space] + H+ [extracellular space] -> D-Galactose [cytosol] + H+ [cytosol] | several | - | k141_19_44 or k141_48_3 | -
D-glucosamine transport via PEP:Pyr PTS | D-Glucosamine [extracellular space] + Phosphoenolpyruvate [cytosol] -> D-Glucosamine 6-phosphate [cytosol] + Pyruvate [cytosol] | several | - | k141_51_220 or k141_51_25 | -
D gluconate transport via proton symport | D Gluconate [extracellular space] + H+ [extracellular space] -> D Gluconate [cytosol] + H+ [cytosol] | several | - | k141_51_192 | -
D-gluconate transport via proton symport, reversible | D-Gluconate [extracellular space] + H+ [extracellular space] -> D-Gluconate [cytosol] + H+ [cytosol] | several | - | k141_51_192 | -
D-glucose transport via ABC system | ATP [cytosol] + D-Glucose [extracellular space] + H2O [cytosol] -> ADP [cytosol] + D-Glucose [cytosol] + H+ [cytosol] + Phosphate [cytosol] | several | 3.6.3.17 | (k141_19_15 and k141_19_16) or (k141_43_18 and k141_43_52) or (k141_43_25 and k141_43_5) or (k141_43_25 and k141_51_232 and k141_51_233) | -
D-glucose transport via PEP:Pyr PTS | D-Glucose [extracellular space] + Phosphoenolpyruvate [cytosol] -> D-Glucose 6-phosphate [cytosol] + Pyruvate [cytosol] | several | - | k141_51_220 or k141_51_25 or (k141_51_220 and k141_51_25) | -
L-glutamine transport via ABC system | ATP [cytosol] + L-Glutamine [extracellular space] + H2O [cytosol] -> ADP [cytosol] + L-Glutamine [cytosol] + H+ [cytosol] + Phosphate [cytosol] | several | 3.6.3.21 | k141_23_96 or k141_33_167 or k141_33_98 or k141_33_99 or (k141_33_171 and k141_33_64) or (k141_33_173 and k141_33_215) or (k141_33_98 and k141_33_99) or (k141_33_171 and k141_33_173 and k141_33_174 and k141_33_98) or (k141_33_173 and k141_33_95 and k141_33_96 and k141_33_97) | -
Glucan transport via ATP transporter | ATP [cytosol] + Beta-1,3/1,4-glucan (Barley, n=6, Glc beta1->3,4 Glc) [extracellular space] + H2O [cytosol] -> ADP [cytosol] + Beta-1,3/1,4-glucan (Barley, n=6, Glc beta1->3,4 Glc) [cytosol] + H+ [cytosol] + Phosphate [cytosol] | several | - | - | -
Glucan transport via ATP transporter | ATP [cytosol] + Beta-1,3/1,4-glucan (Barley, n=4, Glc beta1->3,4 Glc) [extracellular space] + H2O [cytosol] -> ADP [cytosol] + Beta-1,3/1,4-glucan (Barley, n=4, Glc beta1->3,4 Glc) [cytosol] + H+ [cytosol] + Phosphate [cytosol] | several | - | - | -
L-glutamate transport via ABC system | ATP [cytosol] + L-Glutamate [extracellular space] + H2O [cytosol] -> ADP [cytosol] + L-Glutamate [cytosol] + H+ [cytosol] + Phosphate [cytosol] | several | 3.6.3.21 | k141_23_96 or k141_33_97 or k141_33_98 or k141_33_99 or (k141_33_97 and k141_33_99) or (k141_33_98 and k141_33_99) | -
Glycine betaine transport via ABC system | ATP [cytosol] + Glycine betaine [extracellular space] + H2O [cytosol] -> ADP [cytosol] + Glycine betaine [cytosol] + H+ [cytosol] + Phosphate [cytosol] | several | - | k141_20_29 or k141_25_75 or k141_47_29 or (k141_20_28 and k141_20_29) or (k141_37_101 and k141_47_56) | -
Sn-Glycerol 3-phosphate transport via ABC system | ATP [cytosol] + Glycerol 3-phosphate [extracellular space] + H2O [cytosol] -> ADP [cytosol] + Glycerol 3-phosphate [cytosol] + H+ [cytosol] + Phosphate [cytosol] | several | 3.6.3.20 | (k141_19_7 and k141_51_232) or (k141_31_3 and k141_43_25 and k141_51_232) | -
Glycine transport via ABC system | ATP [cytosol] + Glycine [periplasm] + H2O [cytosol] -> ADP [cytosol] + Glycine [cytosol] + H+ [cytosol] + Phosphate [cytosol] | several | - | (k141_33_173 and k141_33_95 and k141_33_97) or (k141_33_248 and k141_51_320 and k141_51_321 and k141_51_322 and k141_51_323) | -
Glutathione transport | ATP [cytosol] + Reduced glutathione [extracellular space] + H2O [cytosol] -> ADP [cytosol] + Reduced glutathione [cytosol] + H+ [cytosol] + Phosphate [cytosol] | several | - | k141_25_125 or (k141_25_125 and k141_25_93) or (k141_25_125 and k141_25_94) or (k141_33_174 and k141_33_98) or (k141_25_125 and k141_25_93 and k141_25_94) | -
H2s transport (diffusion) | Hydrogen sulfide [cytosol] <-> Hydrogen sulfide [extracellular space] | several | - | none (spontaneous) | -
L-histidine transport via ABC system | ATP [cytosol] + H2O [cytosol] + L-Histidine [extracellular space] -> ADP [cytosol] + H+ [cytosol] + L-Histidine [cytosol] + Phosphate [cytosol] | several | 3.6.3.21 | k141_23_96 or k141_33_215 or k141_33_94 or k141_33_98 or k141_33_99 | -
L histidine reversible transport via proton symport | H+ [extracellular space] + L-Histidine [extracellular space] -> H+ [cytosol] + L-Histidine [cytosol] | several | - | k141_37_38 | -
Hydroxymethl pyrimidine phosphate ABC transport | 4-Amino-5-hydroxymethyl-2-methylpyrimidine [extracellular space] + ATP [cytosol] + H2O [cytosol] -> 4-Amino-5-hydroxymethyl-2-methylpyrimidine [cytosol] + ADP [cytosol] + H+ [cytosol] + Phosphate [cytosol] | several | - | k141_20_15 and k141_47_10 | -
Hydroquinone transport inout via proton symport | H+ [extracellular space] + Hydroquinone [extracellular space] <-> H+ [cytosol] + Hydroquinone [cytosol] | several | - | - | -
L-isoleucine transport via ABC system | ATP [cytosol] + H2O [cytosol] + L-Isoleucine [extracellular space] -> ADP [cytosol] + H+ [cytosol] + L-Isoleucine [cytosol] + Phosphate [cytosol] | several | - | k141_23_96 or k141_33_98 or k141_33_99 or (k141_33_244 and k141_33_245 and k141_33_246 and k141_33_247 and k141_33_248) | -
L isoleucine reversible transport via proton symport | H+ [extracellular space] + L-Isoleucine [extracellular space] -> H+ [cytosol] + L-Isoleucine [cytosol] | several | - | k141_33_16 and k141_33_17 | -
Myo-Inositol transport (transport mechanism unknown - evidence from biolog data) | Myo-Inositol [extracellular space] <-> Myo-Inositol [cytosol] | several | - | - | -
Inositol transport in via ABC transport | ATP [cytosol] + H2O [cytosol] + Myo-Inositol [extracellular space] -> ADP [cytosol] + H+ [cytosol] + Myo-Inositol [cytosol] + Phosphate [cytosol] | several | - | k141_19_15 and k141_43_19 and k141_43_25 | -
Inositol transport in via proton symport | H+ [extracellular space] + Myo-Inositol [extracellular space] -> H+ [cytosol] + Myo-Inositol [cytosol] | several | - | k141_19_44 or k141_25_104 | -
Lactose transport via ABC system (import) | ATP [cytosol] + H2O [cytosol] + Lactose [extracellular space] -> ADP [cytosol] + H+ [cytosol] + Lactose [cytosol] + Phosphate [cytosol] | several | - | (k141_43_18 and k141_43_52) or (k141_43_18 and k141_51_232) | -
Cysteate transport via ABC system | L-Cysteate [extracellular space] + ATP [cytosol] + H2O [cytosol] -> L-Cysteate [cytosol] + ADP [cytosol] + H+ [cytosol] + Phosphate [cytosol] | several | - | k141_31_14 | -
L-leucine transport via ABC system | ATP [cytosol] + H2O [cytosol] + L-Leucine [extracellular space] -> ADP [cytosol] + H+ [cytosol] + L-Leucine [cytosol] + Phosphate [cytosol] | several | - | k141_23_96 or k141_33_98 or k141_33_99 or (k141_33_244 and k141_33_245 and k141_33_246 and k141_33_247 and k141_33_248) | -
L-leucine transport in via sodium symport | L-Leucine [periplasm] + Sodium [periplasm] <-> L-Leucine [cytosol] + Sodium [cytosol] | several | - | - | -
L leucine reversible transport via proton symport | H+ [extracellular space] + L-Leucine [extracellular space] -> H+ [cytosol] + L-Leucine [cytosol] | several | - | k141_33_183 or (k141_33_16 and k141_33_17) | -
Lipoate transport via proton symport | H+ [extracellular space] + Lipoate [extracellular space] -> H+ [cytosol] + Lipoate [cytosol] | several | - | k141_12_7 | -
Laminoribiose transport via ABC-transporter | ATP [cytosol] + H2O [cytosol] + Laminaribiose [extracellular space] -> ADP [cytosol] + H+ [cytosol] + Laminaribiose [cytosol] + Phosphate [cytosol] | several | - | k141_19_15 and k141_19_16 | -
MALTHPabc | ATP [cytosol] + H2O [cytosol] + Maltoheptaose [extracellular space] -> ADP [cytosol] + H+ [cytosol] + Maltoheptaose [cytosol] + Phosphate [cytosol] | several | - | k141_43_25 and k141_43_5 | -
Maltohexaose transport via ABC system | ATP [cytosol] + H2O [cytosol] + Maltohexaose [extracellular space] -> ADP [cytosol] + H+ [cytosol] + Maltohexaose [cytosol] + Phosphate [cytosol] | several | - | k141_19_15 and k141_19_16 and k141_43_25 | -
Maltotriose transport via ABC system | ATP [cytosol] + H2O [cytosol] + Maltotriose [extracellular space] -> ADP [cytosol] + H+ [cytosol] + Maltotriose [cytosol] + Phosphate [cytosol] | several | 3.6.3 | k141_19_16 or (k141_19_15 and k141_19_16) or (k141_19_15 and k141_19_16 and k141_43_25) | -
Maltose transport via ABC system | ATP [cytosol] + H2O [cytosol] + Maltose [extracellular space] -> ADP [cytosol] + H+ [cytosol] + Maltose [cytosol] + Phosphate [cytosol] | several | 3.6.3.19 | k141_19_16 or k141_43_25 or (k141_19_15 and k141_19_16) or (k141_43_18 and k141_43_52) or (k141_43_25 and k141_43_5) or (k141_43_4 and k141_43_5) or (k141_19_13 and k141_19_15 and k141_19_16) or (k141_43_25 and k141_51_232 and k141_51_233) | -
Maltose transport via PEP:Pyr PTS | Maltose [extracellular space] + Phosphoenolpyruvate [cytosol] -> Maltose 6'-phosphate [cytosol] + Pyruvate [cytosol] | several | - | k141_51_220 or k141_51_25 or (k141_51_220 and k141_51_25) | -
D-Malate transport (transport mechanism unknown - evidence from biolog data) | D-Malate [extracellular space] <-> D-Malate [cytosol] | several | - | - | -